One subsystem of GCF_000011065.1-checkpoint (canc1993/cheshire-gapfilling), a genome-scale metabolic model of an organism or community that the file does not name: 26 reactions and 19 genes.
The model file names no subsystems; reactions are grouped by the subsystem or pathway that their identifiers have in BiGG, VMH, KEGG or MetaCyc, so a group may be only a fragment of its pathway.

1. Acetylornithine deacetylase, EC 3.5.1.16
   N2-Acetyl-L-ornithine + H2O → Acetate + Ornithine  (cytosol)
   Genes: NP_812461.1

2. Ornithine carbamoyltransferase, EC 2.1.3.3
   Carbamoyl phosphate + Ornithine ⇌ L-Citrulline + H+ + Phosphate  (cytosol)
   Genes: NP_812628.1

3. Argininosuccinate synthase, EC 6.3.4.5
   L-Aspartate + ATP + L-Citrulline → AMP + N(omega)-(L-Arginino)succinate + H+ + Diphosphate  (cytosol)
   Genes: NP_812671.1

4. Argininosuccinate lyase, EC 4.3.2.1
   N(omega)-(L-Arginino)succinate ⇌ L-Arginine + Fumarate  (cytosol)
   Genes: NP_812644.1

5. Arginine decarboxylase, EC 4.1.1.19
   L-Arginine + H+ → Agmatine + CO2  (cytosol)
   Genes: G_NP_810287_1 or NP_812306.1

6. Acetylornithine transaminase, EC 2.6.1.11
   N2-Acetyl-L-ornithine + 2-Oxoglutarate ⇌ N-Acetyl-L-glutamate 5-semialdehyde + L-Glutamate  (cytosol)
   Genes: NP_812669.1

7. N-acetyl-g-glutamyl-phosphate reductase, EC 1.2.1.38
   N-Acetyl-L-glutamate 5-semialdehyde + NADP+ + Phosphate ⇌ N-Acetyl-L-glutamyl 5-phosphate + H+ + NADPH  (cytosol)
   Genes: NP_812670.1

8. N-acetylornithine deacetylase
   N-Acetyl-L-glutamate 5-semialdehyde + H2O → Acetate + L-Glutamate 5-semialdehyde  (cytosol)
   Genes: NP_812461.1

9. L-glutamate 5-semialdehyde dehydratase (spontaneous)
   L-Glutamate 5-semialdehyde → 1-Pyrroline-5-carboxylate + H+ + H2O  (cytosol)
   Genes: none (spontaneous)

10. 1-pyrroline-5-carboxylate dehydrogenase, EC 1.5.1.12
   1-Pyrroline-5-carboxylate + 2 H2O + NAD+ → L-Glutamate + H+ + NADH  (cytosol)
   Genes: NP_812027.1

11. N-acetylglutamate synthase, EC 2.3.1.1
   Acetyl-CoA + L-Glutamate → N-Acetyl-L-glutamate + CoA + H+  (cytosol)

12. Acetylglutamate kinase, EC 2.7.2.8
   N-Acetyl-L-glutamate + ATP → N-Acetyl-L-glutamyl 5-phosphate + ADP  (cytosol)
   Genes: NP_812307.1

13. Glutamate 5-kinase, EC 2.7.2.11
   ATP + L-Glutamate → ADP + L-Glutamate 5-phosphate  (cytosol)
   Genes: NP_812630.1

14. Glutamate-5-semialdehyde dehydrogenase, EC 1.2.1.41
   L-Glutamate 5-phosphate + H+ + NADPH → L-Glutamate 5-semialdehyde + NADP+ + Phosphate  (cytosol)
   Genes: NP_812629.1

15. Pyrroline-5-carboxylate reductase, EC 1.5.1.2
   1-Pyrroline-5-carboxylate + 2 H+ + NADPH → NADP+ + L-Proline  (cytosol)
   Genes: G_NP_810815_1 or NP_812668.1

16. Proline dehydrogenase, EC 1.5.99.8
   FAD + L-Proline → 1-Pyrroline-5-carboxylate + FADH2 + H+  (cytosol)
   Genes: NP_812027.1

17. Pyrroline-5-carboxylate reductase(nadh), EC 1.5.99.8
   1-Pyrroline-5-carboxylate + 2 H+ + NADH → NAD+ + L-Proline  (cytosol)
   Genes: G_NP_810815_1 or NP_812668.1

18. Aminopeptidase (pro-gly)
   H2O + L-Prolinylglycine → Glycine + L-Proline  (cytosol)
   Genes: G_NP_810528_1 or NP_812956.1

19. Arginine decarboxylase, EC 4.1.1.19
   L-Arginine + H+ → Agmatine + CO2  (periplasm)
   Genes: NP_812306.1

20. Carbamoyl-phosphate synthase (glutamine-hydrolysing), EC 6.3.5.5
   2 ATP + L-Glutamine + H2O + Bicarbonate → 2 ADP + Carbamoyl phosphate + L-Glutamate + 2 H+ + Phosphate  (cytosol)
   Genes: G_NP_809469_1 or NP_809470.1 or NP_812777.1 or (G_NP_809469_1 and NP_809470.1) or (G_NP_809469_1 and NP_812777.1)

21. 5-methylthioribose kinase, EC 2.7.1.100
   5-Methylthio-D-ribose + ATP → ADP + H+ + 5-Methylthio-5-deoxy-D-ribose 1-phosphate  (cytosol)

22. 5-methylthioribose-1-phosphate isomerase, EC 5.3.1.23
   5-Methylthio-5-deoxy-D-ribose 1-phosphate ⇌ 5-Methylthio-5-deoxy-D-ribulose 1-phosphate  (cytosol)

23. 5-Methylthio-5-deoxy-D-ribulose 1-phosphate dehydratase, EC 4.2.1.109
   5-Methylthio-5-deoxy-D-ribulose 1-phosphate → H2O + 2,3-diketo-5-methylthio-1-phosphopentane  (cytosol)

24. 2 3 diketo 5 methylthio 1 phosphopentane degradation reaction
   3 H2O + 2,3-diketo-5-methylthio-1-phosphopentane → Formate + 6 H+ + Phosphate + 2-keto-4-methylthiobutyrate  (cytosol)

25. Succinate-semialdehyde dehydrogenase (NAD), EC 1.2.1.24
   H2O + NAD+ + Succinic semialdehyde → 2 H+ + NADH + Succinate  (cytosol)
   Genes: NP_812027.1

26. Succinate-semialdehyde dehydrogenase (NADP), EC 1.2.1.79
   H2O + NADP+ + Succinic semialdehyde → 2 H+ + NADPH + Succinate  (cytosol)
   Genes: NP_812027.1

Genes: NP_812307.1, NP_812461.1, NP_812669.1, NP_812670.1, G_NP_810528_1, NP_812956.1, G_NP_810287_1, NP_812306.1, NP_812644.1, NP_812671.1, G_NP_809469_1, NP_809470.1, NP_812777.1, NP_812629.1, NP_812630.1, NP_812628.1, NP_812027.1, G_NP_810815_1, NP_812668.1

Subsystem: Arginine and proline metabolism